Path2Models BMID000000140409: Carbon fixation pathways in prokaryotes
Organism: Shewanella oneidensis (strain MR-1)
30 reactions and 74 genes.
The model assigns no subsystems; reactions are grouped by the KEGG pathway of their KEGG reaction, so a group may be only a fragment of its pathway. Arrows are two-way because the pipeline did not curate directions.

1. Succinate:CoA ligase (ADP-forming) (MNXR4958_i), EC 6.2.1.4, 6.2.1.5
   ADP + phosphate + succinyl-CoA(5-) ⇌ CoA + succinate(2-) + ATP  (intracellular)
   Genes: SO_1932 or SO_1933

2. Succinate:(acceptor) oxidoreductase (MNXR55430_i), EC 1.3.5.1, 1.3.99.1
   H(+) + succinate(2-) + FAD ⇌ H(+) + FADH2 + fumarate(2-)  (intracellular)
   Genes: SO_0396 or SO_0397 or SO_0398 or SO_0399 or SO_0970 or SO_1421 or SO_1927 or SO_1928 or SO_1929 or SO_4620 or SO_4778

3. (S)-malate hydro-lyase (fumarate-forming) (MNXR2338_i), EC 4.2.1.2
   H2O + fumarate(2-) ⇌ (S)-malate  (intracellular)
   Genes: SO_2222 or MetaCyc_GK2N_6663_MONOMER

4. (S)-malate:NAD+ oxidoreductase (MNXR3464_i), EC 1.1.1.299, 1.1.1.37, 1.1.1.38
   H(+) + NADH(2-) + oxaloacetate ⇌ NAD(+) + (S)-malate  (intracellular)
   Genes: SO_0770 or MetaCyc_GK2N_8435_MONOMER or MetaCyc_GK2N_5334_MONOMER

5. succinyl-CoA:malate CoA-transferase (MNXR14596_i), EC 2.8.3.-
   succinyl-CoA(5-) + (S)-malate ⇌ (S)-malyl-CoA + succinate(2-)  (intracellular)
   Genes: SO_1932 or SO_1933

6. (3S)-3-carboxy-3-hydroxypropanoyl-CoA glyoxylate-lyase (acetyl-CoA-forming) (MNXR7109_i), EC 4.1.3.24
   acetyl-CoA(4-) + glyoxylate ⇌ (S)-malyl-CoA  (intracellular)

7. (S)-3-Hydroxybutanoyl-CoA:NAD+ oxidoreductase (MNXR2899_i), EC 1.1.1.157, 1.1.1.211, 1.1.1.35
   H(+) + NADH(2-) + acetoacetyl-CoA(4-) ⇌ (S)-3-hydroxybutanoyl-CoA(4-) + NAD(+)  (intracellular)
   Genes: SO_0021 or SO_3088

8. (S)-3-Hydroxybutanoyl-CoA hydro-lyase (MNXR1863_i), EC 4.2.1.-, 4.2.1.116, 4.2.1.17, 4.2.1.55
   H2O + crotonoyl-CoA(4-) ⇌ (S)-3-hydroxybutanoyl-CoA(4-)  (intracellular)
   Genes: SO_0021 or SO_3088

9. 5-methyltetrahydrofolate:NAD+ oxidoreductase (MNXR3644_i), EC 1.5.1.20
   H(+) + NADH(2-) + (6R)-5,10-methylenetetrahydrofolate ⇌ 5-methyltetrahydrofolate(2-) + NAD(+)  (intracellular)
   Genes: SO_4054 or MetaCyc_GK2N_8382_MONOMER

10. isocitrate hydro-lyase (cis-aconitate-forming) (MNXR30609_i), EC 4.2.1.3
   H2O + cis-aconitate(3-) ⇌ isocitrate(3-)  (intracellular)
   Genes: SO_0343 or SO_0432

11. Isocitrate:NADP+ oxidoreductase (decarboxylating) (MNXR31729_i), EC 1.1.1.42
   CO(2) + 2-oxoglutarate + NADPH ⇌ NADP(+) + isocitrate(3-)  (intracellular)
   Genes: SO_2629 or SO_1538

12. 3-oxopropanoate:NADP+ oxidoreductase (CoA-malonylating) (MNXR8994_i), EC 1.2.1.-, 1.2.1.18, 1.2.1.75
   H(+) + malonyl-CoA(5-) + NADPH ⇌ CoA + 3-oxopropanoate + NADP(+)  (intracellular)
   Genes: SO_1678

13. propanoyl-CoA:NADP+ 2-oxidoreductase (MNXR8996_i), EC 1.3.1.-, 1.3.1.84
   H(+) + NADPH + acryloyl-CoA(4-) ⇌ NADP(+) + propionyl-CoA(4-)  (intracellular)
   Genes: SO_4520

14. 5,10-methylenetetrahydrofolate:NADP+ oxidoreductase (MNXR3642_i), EC 1.5.1.5
   (6R)-5,10-methylenetetrahydrofolate + NADP(+) ⇌ (6R)-5,10-methenyltetrahydrofolate + NADPH  (intracellular)
   Genes: SO_1792 or MetaCyc_GK2N_6263_MONOMER

15. 5,10-Methenyltetrahydrofolate 5-hydrolase (decyclizing) (MNXR3641_i), EC 3.5.4.9, 6.3.4.3
   H2O + (6R)-5,10-methenyltetrahydrofolate ⇌ H(+) + 10-formyltetrahydrofolate(2-)  (intracellular)
   Genes: SO_1792 or MetaCyc_GK2N_6263_MONOMER

16. Formate:tetrahydrofolate ligase (ADP-forming) (MNXR2319_i), EC 3.5.4.9, 6.3.4.3
   ATP + formate + (6S)-5,6,7,8-tetrahydrofolate ⇌ 10-formyltetrahydrofolate(2-) + ADP + phosphate  (intracellular)
   Genes: SO_0560 or SO_0442 or SO_2761 or SO_3613 or MetaCyc_GK2N_5139_MONOMER

17. formate:NADP+ oxidoreductase (MNXR6148_i), EC 1.2.1.2, 1.2.1.43
   formate + NADP(+) ⇌ CO(2) + NADPH  (intracellular)
   Genes: SO_0101 or SO_0102 or SO_0103 or SO_0988 or SO_3922 or SO_4509 or SO_4510 or SO_4511 or SO_4513 or SO_4514 or SO_4515 or MetaCyc_GK2N_5537_MONOMER or MetaCyc_GK2N_8266_MONOMER or MetaCyc_GK2N_8812_MONOMER or MetaCyc_GK2N_8814_MONOMER or MetaCyc_GK2N_8816_MONOMER or MetaCyc_GK2N_8818_MONOMER

18. phosphate:oxaloacetate carboxy-lyase (adding phosphate;phosphoenolpyruvate-forming) (MNXR4381_i), EC 4.1.1.31
   H(+) + oxaloacetate + phosphate ⇌ CO(2) + H2O + phosphoenolpyruvate  (intracellular)
   Genes: SO_0274 or SO_0162

19. pyruvate:ferredoxin 2-oxidoreductase (CoA-acetylating) (MNXR56605_i), EC 1.2.7.-, 1.2.7.1
   H(+) + CO(2) + reduced ferredoxin + acetyl-CoA(4-) ⇌ CoA + oxidized ferredoxin + pyruvate  (intracellular)
   Genes: SO_0424 or SO_0425 or SO_0426 or SO_2912

20. 2-oxoglutarate:ferredoxin oxidoreductase (decarboxylating) (MNXR3972_i), EC 1.2.7.3
   2 H(+) + CO(2) + 2 reduced ferredoxin + succinyl-CoA(5-) ⇌ CoA + 2 oxidized ferredoxin + 2-oxoglutarate  (intracellular)
   Genes: SO_0426 or SO_1930 or SO_1931

21. ATP:pyruvate,water phosphotransferase (MNXR4414_i), EC 2.7.9.2
   H2O + pyruvate + ATP ⇌ 2 H(+) + AMP + phosphoenolpyruvate + phosphate  (intracellular)
   Genes: SO_2644 or SO_2491 or MetaCyc_GK2N_7055_MONOMER

22. Pyruvate:carbon-dioxide ligase (ADP-forming) (MNXR4112_i), EC 6.4.1.1
   pyruvate + ATP + bicarbonate ⇌ H(+) + oxaloacetate + ADP + phosphate  (intracellular)

23. acetyl-CoA:oxaloacetate C-acetyltransferase [(pro-S)-carboxymethyl-forming, ADP-phosphorylating] (MNXR389_i), EC 2.3.3.8, 4.1.3.6
   CoA + citrate + ATP ⇌ acetyl-CoA(4-) + oxaloacetate + ADP + phosphate  (intracellular)
   Genes: SO_1926

24. Acetate:CoA ligase (AMP-forming) (MNXR453_i), EC 6.2.1.1
   diphosphate(3-) + AMP + acetyl-CoA(4-) ⇌ CoA + acetate + ATP  (intracellular)
   Genes: SO_2743 or MetaCyc_GK2N_7152_MONOMER

25. ATP:acetate phosphotransferase (MNXR390_i), EC 2.7.2.1, 2.7.2.15
   acetyl phosphate(2-) + ADP ⇌ acetate + ATP  (intracellular)
   Genes: SO_2915 or MetaCyc_GK2N_7313_MONOMER

26. Acetyl-CoA:acetyl-CoA C-acetyltransferase (MNXR341_i), EC 2.3.1.16, 2.3.1.9
   CoA + acetoacetyl-CoA(4-) ⇌ 2 acetyl-CoA(4-)  (intracellular)
   Genes: SO_1677

27. acetyl-CoA:phosphate acetyltransferase (MNXR4502_i), EC 2.3.1.8
   CoA + acetyl phosphate(2-) ⇌ acetyl-CoA(4-) + phosphate  (intracellular)
   Genes: SO_2916 or MetaCyc_GK2N_7314_MONOMER

28. Acetyl-CoA:carbon-dioxide ligase (ADP-forming) (MNXR358_i), EC 6.4.1.2
   H(+) + malonyl-CoA(5-) + ADP + phosphate ⇌ acetyl-CoA(4-) + ATP + bicarbonate  (intracellular)
   Genes: SO_0511

29. citrate hydro-lyase (cis-aconitate-forming) (MNXR443_i), EC 4.2.1.3, 4.2.1.4
   H2O + cis-aconitate(3-) ⇌ citrate  (intracellular)
   Genes: SO_0343 or SO_0432 or MetaCyc_GK2N_4933_MONOMER or MetaCyc_GK2N_5020_MONOMER

30. 3-Hydroxypropionyl-CoA hydro-lyase (MNXR4458_i), EC 4.2.1.116, 4.2.1.17
   H2O + acryloyl-CoA(4-) ⇌ 3-hydroxypropanoyl-CoA(4-)  (intracellular)
   Genes: SO_0021 or SO_3088

Genes: SO_2743, MetaCyc_GK2N_7152_MONOMER, SO_1932, SO_1933, SO_2222, MetaCyc_GK2N_6663_MONOMER, SO_0343, SO_0432, MetaCyc_GK2N_4933_MONOMER, MetaCyc_GK2N_5020_MONOMER, SO_0770, MetaCyc_GK2N_8435_MONOMER, MetaCyc_GK2N_5334_MONOMER, SO_0021, SO_3088, SO_1677, SO_2916, MetaCyc_GK2N_7314_MONOMER, SO_2915, MetaCyc_GK2N_7313_MONOMER, SO_2629, SO_1538, SO_0274, SO_0162, SO_2644, SO_2491, MetaCyc_GK2N_7055_MONOMER, SO_0511, SO_1678, SO_4520, SO_0396, SO_0397, SO_0398, SO_0399, SO_0970, SO_1421, SO_1927, SO_1928, SO_1929, SO_4620, SO_4778, SO_4054, MetaCyc_GK2N_8382_MONOMER, SO_1792, MetaCyc_GK2N_6263_MONOMER, SO_0560, SO_0442, SO_2761, SO_3613, MetaCyc_GK2N_5139_MONOMER, SO_0424, SO_0425, SO_0426, SO_2912, SO_1926, SO_1930, SO_1931, SO_0101, SO_0102, SO_0103, SO_0988, SO_3922, SO_4509, SO_4510, SO_4511, SO_4513, SO_4514, SO_4515, MetaCyc_GK2N_5537_MONOMER, MetaCyc_GK2N_8266_MONOMER, MetaCyc_GK2N_8812_MONOMER, MetaCyc_GK2N_8814_MONOMER, MetaCyc_GK2N_8816_MONOMER, MetaCyc_GK2N_8818_MONOMER